A KEGG organism pathway
Organism: Streptomyces sp. SCPE 10
Derived from the reference map by orthology, which does not show that the pathway is active here.
Only part of this genome's gene assignments is listed here.

## Reactions
* Itaconate <=> Itaconyl-CoA. ATP + Itaconate + CoA <=> ADP + Orthophosphate + Itaconyl-CoA (R02404, EC 6.2.1.5). Catalysed by succinyl-CoA synthetase alpha subunit: sucD (ACSP97_21840); succinyl-CoA synthetase beta subunit: sucC (ACSP97_21835).

This pathway is C5-Branched dibasic acid metabolism - Streptomyces sp. SCPE 10.
KEGG pathway stsc00660
Class: Metabolism > Carbohydrate metabolism
